Steroid biosynthesis in Pseudomonas aeruginosa
Subsystem of Pseudomonas_aeruginosa_W36662_SEED_model (liaochen1988/Source_code_for_Pseudomonas_Metabolomics_Paper), a genome-scale metabolic model of Pseudomonas aeruginosa. It holds 3 reactions and 2 genes.
The model file names no subsystems; reactions are grouped by the subsystem or pathway that their identifiers have in BiGG, VMH, KEGG or MetaCyc, so a group may be only a fragment of its pathway.

reaction | equation | compartment | EC | gene rule | PMID
rxn07312_c0: rxn07312 | S-Adenosyl-L-methionine + Cycloartenol <=> S-Adenosyl-homocysteine + H+ + 24-Methylenecycloartanol | cytosol_0 | 2.1.1.41 | fig|287.6637.peg.456 | -
rxn03063_c0: S-Adenosyl-L-methionine:zymosterol C-methyltransferase | S-Adenosyl-L-methionine + Zymosterol <=> S-Adenosyl-homocysteine + H+ + Fecosterol | cytosol_0 | 2.1.1.41 | fig|287.6637.peg.456 | -
rxn02290_c0: (S)-2,3-Epoxysqualene mutase (cyclizing, lanosterol-forming) | Squalene 2,3-oxide <=> Lanosterol | cytosol_0 | 5.4.99.7 | fig|287.6637.peg.3127 | -

Genes: fig|287.6637.peg.456, fig|287.6637.peg.3127